Pathway: Metabolic pathways - Acetobacter pasteurianus IFO 3283-32 (part 2 of 7)
KEGG pathway apz01100
Organism: Acetobacter pasteurianus IFO 3283-32 (Prokaryotes > Bacteria > Alphaproteobacteria > Acetobacter)
The steps and any description are KEGG's general ones. This genome's genes are matched to them by orthology.

Cobalamin biosynthesis, cobyrinate a,c-diamide => cobalamin (module M00122, complete in this genome):
Step 3: Adenosyl cobyrinate hexaamide <=> Adenosyl cobinamide. ATP + Adenosyl cobyrinate hexaamide + (R)-1-Aminopropan-2-ol <=> ADP + Orthophosphate + Adenosyl cobinamide (R07302, EC 6.3.1.10). Catalysed by cobalamin biosynthesis protein CobC: APA32_22460; adenosylcobinamide-phosphate synthase: cobD_cbiB (APA32_22450).
Step 4: Adenosyl cobinamide <=> Adenosyl cobinamide phosphate. Adenosyl cobinamide + ATP <=> Adenosyl cobinamide phosphate + ADP (R05221, EC 2.7.1.156). Catalysed by adenosylcobinamide kinase / adenosylcobinamide-phosphate guanylyltransferase: cobP (APA32_22420). Alternatively: Adenosyl cobinamide + GTP <=> Adenosyl cobinamide phosphate + GDP (R06558, EC 2.7.1.156). Catalysed by adenosylcobinamide kinase / adenosylcobinamide-phosphate guanylyltransferase: cobP.
Alternative to steps 3-4: Adenosyl cobyrinate hexaamide <=> Adenosyl cobinamide phosphate. Adenosyl cobyrinate hexaamide + D-1-Aminopropan-2-ol O-phosphate + ATP <=> Adenosyl cobinamide phosphate + ADP + Orthophosphate (R06529, EC 6.3.1.10). Catalysed by cobalamin biosynthesis protein CobC: APA32_22460; adenosylcobinamide-phosphate synthase: cobD_cbiB.
Step 5: Adenosyl cobinamide phosphate <=> Adenosine-GDP-cobinamide. Adenosyl cobinamide phosphate + GTP <=> Adenosine-GDP-cobinamide + Diphosphate (R05222, EC 2.7.7.62). Catalysed by adenosylcobinamide kinase / adenosylcobinamide-phosphate guanylyltransferase: cobP.
Step 6: New starting compound: Dimethylbenzimidazole <=> N1-(5-Phospho-alpha-D-ribosyl)-5,6-dimethylbenzimidazole. Nicotinate D-ribonucleotide + Dimethylbenzimidazole <=> Nicotinate + N1-(5-Phospho-alpha-D-ribosyl)-5,6-dimethylbenzimidazole + H+ (R04148, EC 2.4.2.21). Catalysed by nicotinate-nucleotide--dimethylbenzimidazole phosphoribosyltransferase: APA32_22430.
Step 7: N1-(5-Phospho-alpha-D-ribosyl)-5,6-dimethylbenzimidazole <=> alpha-Ribazole. N1-(5-Phospho-alpha-D-ribosyl)-5,6-dimethylbenzimidazole + H2O <=> alpha-Ribazole + Orthophosphate (R04594, EC 3.1.3.73). Catalysed by alpha-ribazole phosphatase: APA32_22500, APA32_25880.
Step 8: Adenosine-GDP-cobinamide + alpha-Ribazole <=> Cobamide coenzyme. Cobamide coenzyme + GMP <=> Adenosine-GDP-cobinamide + alpha-Ribazole (R05223, EC 2.7.8.26). Catalysed by adenosylcobinamide-GDP ribazoletransferase: APA32_22440.

Pimeloyl-ACP biosynthesis, BioC-BioH pathway, malonyl-ACP => pimeloyl-ACP (module M00572, complete in this genome):
Step 1: Malonyl-[acyl-carrier protein] <=> Malonyl-[acp] methyl ester. Reaction R09543. No gene is listed for this step.
Step 2: Malonyl-[acp] methyl ester <=> 3-Ketoglutaryl-[acp] methyl ester. Malonyl-[acp] methyl ester + Malonyl-[acyl-carrier protein] <=> 3-Ketoglutaryl-[acp] methyl ester + CO2 + Acyl-carrier protein (R10115, EC 2.3.1.179). Catalysed by 3-oxoacyl-[acyl-carrier-protein] synthase II: APA32_11730.
Step 3: 3-Ketoglutaryl-[acp] methyl ester <=> 3-Hydroxyglutaryl-[acp] methyl ester. 3-Ketoglutaryl-[acp] methyl ester + NADPH + H+ <=> 3-Hydroxyglutaryl-[acp] methyl ester + NADP+ (R10116, EC 1.1.1.100). Catalysed by 3-oxoacyl-[acyl-carrier protein] reductase: APA32_03300, APA32_05720, APA32_11750, APA32_22030, APA32_41590.
Step 4: 3-Hydroxyglutaryl-[acp] methyl ester <=> Enoylglutaryl-[acp] methyl ester. 3-Hydroxyglutaryl-[acp] methyl ester <=> Enoylglutaryl-[acp] methyl ester + H2O (R10117, EC 4.2.1.59). Catalysed by 3-hydroxyacyl-[acyl-carrier-protein] dehydratase: fabZ.
Step 5: Enoylglutaryl-[acp] methyl ester <=> Glutaryl-[acp] methyl ester. Enoylglutaryl-[acp] methyl ester + NADPH + H+ <=> Glutaryl-[acp] methyl ester + NADP+ (R10118, EC 1.3.1.10). Catalysed by enoyl-[acyl-carrier protein] reductase I: APA32_11520.
Step 6: Glutaryl-[acp] methyl ester <=> 3-Ketopimeloyl-[acp] methyl ester. Glutaryl-[acp] methyl ester + Malonyl-[acyl-carrier protein] <=> 3-Ketopimeloyl-[acp] methyl ester + CO2 + Acyl-carrier protein (R10119, EC 2.3.1.179). Catalysed by 3-oxoacyl-[acyl-carrier-protein] synthase II: APA32_11730.
Step 7: 3-Ketopimeloyl-[acp] methyl ester <=> 3-Hydroxypimeloyl-[acp] methyl ester. 3-Ketopimeloyl-[acp] methyl ester + NADPH + H+ <=> 3-Hydroxypimeloyl-[acp] methyl ester + NADP+ (R10120, EC 1.1.1.100). Catalysed by 3-oxoacyl-[acyl-carrier protein] reductase: APA32_03300, APA32_05720, APA32_11750, APA32_22030, APA32_41590.
Step 8: 3-Hydroxypimeloyl-[acp] methyl ester <=> Enoylpimeloyl-[acp] methyl ester. 3-Hydroxypimeloyl-[acp] methyl ester <=> Enoylpimeloyl-[acp] methyl ester + H2O (R10121, EC 4.2.1.59). Catalysed by 3-hydroxyacyl-[acyl-carrier-protein] dehydratase: fabZ.
Step 9: Enoylpimeloyl-[acp] methyl ester <=> Pimeloyl-[acyl-carrier protein] methyl ester. Enoylpimeloyl-[acp] methyl ester + NADPH + H+ <=> Pimeloyl-[acyl-carrier protein] methyl ester + NADP+ (R10122, EC 1.3.1.10). Catalysed by enoyl-[acyl-carrier protein] reductase I: APA32_11520.
Step 10: Pimeloyl-[acyl-carrier protein] methyl ester <=> Pimeloyl-[acyl-carrier protein]. Pimeloyl-[acyl-carrier protein] methyl ester + H2O <=> Pimeloyl-[acyl-carrier protein] + Methanol (R09725, EC 3.1.1.85). Catalysed by pimeloyl-[acyl-carrier protein] methyl ester esterase: APA32_10920.

Deoxyribonucleotide biosynthesis, ADP/GDP/CDP/UDP => dATP/dGTP/dCTP/dUTP (module M00053, complete in this genome):
Step 1: ADP <=> dADP. dADP + Thioredoxin disulfide + H2O <=> Thioredoxin + ADP (R02017, EC 1.17.4.1). Catalysed by ribonucleoside-diphosphate reductase alpha chain: APA32_02280, APA32_10600; ribonucleoside-diphosphate reductase beta chain: APA32_10610.
Step 2: dADP <=> dATP. ATP + dADP <=> ADP + dATP (R01137, EC 2.7.4.6). Catalysed by nucleoside-diphosphate kinase: APA32_19610.
Step 3: New starting compound: GDP <=> dGDP. dGDP + Thioredoxin disulfide + H2O <=> GDP + Thioredoxin (R02019, EC 1.17.4.1). Catalysed by ribonucleoside-diphosphate reductase alpha chain: APA32_02280, APA32_10600; ribonucleoside-diphosphate reductase beta chain: APA32_10610.
Step 4: dGDP <=> dGTP. ATP + dGDP <=> ADP + dGTP (R01857, EC 2.7.4.6). Catalysed by nucleoside-diphosphate kinase: APA32_19610.
Step 5: New starting compound: CDP <=> dCDP. dCDP + Thioredoxin disulfide + H2O <=> Thioredoxin + CDP (R02024, EC 1.17.4.1). Catalysed by ribonucleoside-diphosphate reductase alpha chain: APA32_02280, APA32_10600; ribonucleoside-diphosphate reductase beta chain: APA32_10610.
Step 6: dCDP <=> dCTP. ATP + dCDP <=> ADP + dCTP (R02326, EC 2.7.4.6). Catalysed by nucleoside-diphosphate kinase: APA32_19610.
Step 7: New starting compound: UDP <=> dUDP. dUDP + Thioredoxin disulfide + H2O <=> Thioredoxin + UDP (R02018, EC 1.17.4.1). Catalysed by ribonucleoside-diphosphate reductase alpha chain: APA32_02280, APA32_10600; ribonucleoside-diphosphate reductase beta chain: APA32_10610.
Step 8: dUDP <=> dUTP. ATP + dUDP <=> ADP + dUTP (R02331, EC 2.7.4.6). Catalysed by nucleoside-diphosphate kinase: APA32_19610.

PreQ1 biosynthesis, GTP => 7-Aminomethyl-7-deazaguanine (module M00988, complete in this genome):
Step 1: GTP <=> Formamidopyrimidine nucleoside triphosphate. GTP + H2O <=> Formamidopyrimidine nucleoside triphosphate (R00428, EC 3.5.4.16). Catalysed by GTP cyclohydrolase IA: APA32_18410.
Step 2: Formamidopyrimidine nucleoside triphosphate <=> 2,5-Diaminopyrimidine nucleoside triphosphate. Formamidopyrimidine nucleoside triphosphate + H2O <=> 2,5-Diaminopyrimidine nucleoside triphosphate + Formate (R05046, EC 3.5.4.16). Catalysed by GTP cyclohydrolase IA: APA32_18410.
Step 3: 2,5-Diaminopyrimidine nucleoside triphosphate <=> 2,5-Diamino-6-(5'-triphosphoryl-3',4'-trihydroxy-2'-oxopentyl)-amino-4-oxopyrimidine (R05048, EC 3.5.4.16). Catalysed by GTP cyclohydrolase IA: APA32_18410.
Step 4: 2,5-Diamino-6-(5'-triphosphoryl-3',4'-trihydroxy-2'-oxopentyl)-amino-4-oxopyrimidine <=> 7,8-Dihydroneopterin 3'-triphosphate. 7,8-Dihydroneopterin 3'-triphosphate + H2O <=> 2,5-Diamino-6-(5'-triphosphoryl-3',4'-trihydroxy-2'-oxopentyl)-amino-4-oxopyrimidine (R04639, EC 3.5.4.16). Catalysed by GTP cyclohydrolase IA: APA32_18410.
Step 5: 7,8-Dihydroneopterin 3'-triphosphate <=> 6-Carboxy-5,6,7,8-tetrahydropterin. 7,8-Dihydroneopterin 3'-triphosphate + H2O <=> 6-Carboxy-5,6,7,8-tetrahydropterin + Acetaldehyde + Triphosphate (R09959, EC 4.1.2.50). Catalysed by 6-pyruvoyltetrahydropterin/6-carboxytetrahydropterin synthase: APA32_11560.
Step 6: 6-Carboxy-5,6,7,8-tetrahydropterin <=> 7-Carboxy-7-carbaguanine. 6-Carboxy-5,6,7,8-tetrahydropterin <=> 7-Carboxy-7-carbaguanine + Ammonia (R10002, EC 4.3.99.3). Catalysed by 7-carboxy-7-deazaguanine synthase: APA32_11580.
Step 7: 7-Carboxy-7-carbaguanine <=> 7-Cyano-7-carbaguanine. 2 ATP + Ammonia + 7-Carboxy-7-carbaguanine <=> 2 AMP + 2 Diphosphate + 7-Cyano-7-carbaguanine (R09978, EC 6.3.4.20). Catalysed by 7-cyano-7-deazaguanine synthase: exsB_queC (APA32_11570).
Step 8: 7-Cyano-7-carbaguanine <=> 7-Aminomethyl-7-carbaguanine. 7-Aminomethyl-7-carbaguanine + 2 NADP+ <=> 7-Cyano-7-carbaguanine + 2 NADPH + 2 H+ (R07605, EC 1.7.1.13). Catalysed by 7-cyano-7-deazaguanine reductase: APA32_01220.

Shikimate pathway, phosphoenolpyruvate + erythrose-4P => chorismate (module M00022, complete in this genome):
Step 1: Phosphoenolpyruvate + D-Erythrose 4-phosphate <=> 2-Dehydro-3-deoxy-D-arabino-heptonate 7-phosphate. Phosphoenolpyruvate + D-Erythrose 4-phosphate + H2O <=> 2-Dehydro-3-deoxy-D-arabino-heptonate 7-phosphate + Orthophosphate (R01826, EC 2.5.1.54). Catalysed by 3-deoxy-7-phosphoheptulonate synthase: APA32_19150.
Step 2: 2-Dehydro-3-deoxy-D-arabino-heptonate 7-phosphate <=> 3-Dehydroquinate. 2-Dehydro-3-deoxy-D-arabino-heptonate 7-phosphate <=> 3-Dehydroquinate + Orthophosphate (R03083, EC 4.2.3.4). Catalysed by shikimate kinase / 3-dehydroquinate synthase: APA32_07870.
Step 3: 3-Dehydroquinate <=> 3-Dehydroshikimate. 3-Dehydroquinate <=> 3-Dehydroshikimate + H2O (R03084, EC 4.2.1.10). Catalysed by 3-dehydroquinate dehydratase II: APA32_25190.
Step 4: 3-Dehydroshikimate <=> Shikimate. Shikimate + NADP+ <=> 3-Dehydroshikimate + NADPH + H+ (R02413, EC 1.1.1.25). Catalysed by shikimate dehydrogenase: APA32_08690.
Step 5: Shikimate <=> Shikimate 3-phosphate. ATP + Shikimate <=> ADP + Shikimate 3-phosphate (R02412, EC 2.7.1.71). Catalysed by shikimate kinase / 3-dehydroquinate synthase: APA32_07870.
Step 6: Shikimate 3-phosphate <=> 5-O-(1-Carboxyvinyl)-3-phosphoshikimate. Phosphoenolpyruvate + Shikimate 3-phosphate <=> Orthophosphate + 5-O-(1-Carboxyvinyl)-3-phosphoshikimate (R03460, EC 2.5.1.19). Catalysed by 3-phosphoshikimate 1-carboxyvinyltransferase: APA32_00580.
Step 7: 5-O-(1-Carboxyvinyl)-3-phosphoshikimate <=> Chorismate. 5-O-(1-Carboxyvinyl)-3-phosphoshikimate <=> Chorismate + Orthophosphate (R01714, EC 4.2.3.5). Catalysed by chorismate synthase: APA32_11530.

UDP-MurNAc biosynthesis, Fru-6P => UDP-MurNAc (module M00995, complete in this genome):
Step 1: D-Fructose 6-phosphate <=> D-Glucosamine 6-phosphate. L-Glutamine + D-Fructose 6-phosphate <=> L-Glutamate + D-Glucosamine 6-phosphate (R00768, EC 2.6.1.16). Catalysed by glutamine---fructose-6-phosphate transaminase (isomerizing): APA32_16160.
Step 2: D-Glucosamine 6-phosphate <=> alpha-D-Glucosamine 1-phosphate. alpha-D-Glucosamine 1-phosphate <=> D-Glucosamine 6-phosphate (R02060, EC 5.4.2.10). Catalysed by phosphoglucosamine mutase: APA32_26140.
Step 3: alpha-D-Glucosamine 1-phosphate <=> N-Acetyl-alpha-D-glucosamine 1-phosphate. Acetyl-CoA + alpha-D-Glucosamine 1-phosphate <=> CoA + N-Acetyl-alpha-D-glucosamine 1-phosphate (R05332, EC 2.3.1.157). Catalysed by bifunctional UDP-N-acetylglucosamine pyrophosphorylase / glucosamine-1-phosphate N-acetyltransferase: APA32_16150.
Step 4: N-Acetyl-alpha-D-glucosamine 1-phosphate <=> UDP-N-acetyl-alpha-D-glucosamine. UTP + N-Acetyl-alpha-D-glucosamine 1-phosphate <=> Diphosphate + UDP-N-acetyl-alpha-D-glucosamine (R00416, EC 2.7.7.23). Catalysed by bifunctional UDP-N-acetylglucosamine pyrophosphorylase / glucosamine-1-phosphate N-acetyltransferase: APA32_16150.
Step 5: UDP-N-acetyl-alpha-D-glucosamine <=> UDP-N-acetyl-3-(1-carboxyvinyl)-D-glucosamine. Phosphoenolpyruvate + UDP-N-acetyl-alpha-D-glucosamine <=> UDP-N-acetyl-3-(1-carboxyvinyl)-D-glucosamine + Orthophosphate (R00660, EC 2.5.1.7). Catalysed by UDP-N-acetylglucosamine 1-carboxyvinyltransferase: APA32_03880.
Step 6: UDP-N-acetyl-3-(1-carboxyvinyl)-D-glucosamine <=> UDP-N-acetylmuramate. UDP-N-acetylmuramate + NAD+ <=> UDP-N-acetyl-3-(1-carboxyvinyl)-D-glucosamine + NADH + H+ (R03191, EC 1.3.1.98). Catalysed by UDP-N-acetylmuramate dehydrogenase: APA32_19010. Alternatively: UDP-N-acetylmuramate + NADP+ <=> UDP-N-acetyl-3-(1-carboxyvinyl)-D-glucosamine + NADPH + H+ (R03192, EC 1.3.1.98). Catalysed by UDP-N-acetylmuramate dehydrogenase: APA32_19010.

Methylcitrate cycle (module M00982, complete in this genome):
Step 1: Oxaloacetate + Propanoyl-CoA <=> 2-Methylcitrate. 2-Methylcitrate + CoA <=> Propanoyl-CoA + Oxaloacetate + H2O (R00931, EC 2.3.3.5). Catalysed by 2-methylcitrate synthase: APA32_03600.
Step 2: 2-Methylcitrate <=> 2-Methyl-trans-aconitate. Reaction R11263. No gene is listed for this step.
Step 3: 2-Methyl-trans-aconitate <=> (Z)-But-2-ene-1,2,3-tricarboxylate. Reaction R11264. No gene is listed for this step.
Alternative to steps 2-3: 2-Methylcitrate <=> (Z)-But-2-ene-1,2,3-tricarboxylate. 2-Methylcitrate <=> (Z)-But-2-ene-1,2,3-tricarboxylate + H2O (R04424, EC 4.2.1.79). Catalysed by 2-methylcitrate dehydratase: APA32_03590.
Step 4: (Z)-But-2-ene-1,2,3-tricarboxylate <=> (2S,3R)-3-Hydroxybutane-1,2,3-tricarboxylate. (2S,3R)-3-Hydroxybutane-1,2,3-tricarboxylate <=> (Z)-But-2-ene-1,2,3-tricarboxylate + H2O (R04425, EC 4.2.1.99). Catalysed by aconitate hydratase A / 2-methylisocitrate dehydratase: APA32_25120.
Step 5: (2S,3R)-3-Hydroxybutane-1,2,3-tricarboxylate <=> Succinate. (2S,3R)-3-Hydroxybutane-1,2,3-tricarboxylate <=> Pyruvate + Succinate (R00409, EC 4.1.3.30). Catalysed by methylisocitrate lyase: APA32_03610.
Step 6: Succinate <=> Fumarate. Reaction R02164 (APA32_00330, APA32_00340, APA32_00310, APA32_00320), as in step 8 of module M00009.
Step 7: Fumarate <=> (S)-Malate. Reaction R01082 (APA32_24940, APA32_14580), as in step 9 of module M00009.
Step 8: (S)-Malate <=> Oxaloacetate. Reaction R00361 (APA32_11550), as in step 10 of module M00009.

Tryptophan biosynthesis, chorismate => tryptophan (module M00023, complete in this genome):
Step 1: Chorismate <=> Anthranilate. Chorismate + Ammonia <=> Anthranilate + Pyruvate + H2O (R00985, EC 4.1.3.27). Catalysed by anthranilate synthase component I: APA32_12230; anthranilate synthase component II: APA32_12220. Alternatively: Chorismate + L-Glutamine <=> Anthranilate + Pyruvate + L-Glutamate (R00986, EC 4.1.3.27). Catalysed by anthranilate synthase component I: APA32_12230; anthranilate synthase component II: APA32_12220.
Step 2: Anthranilate <=> N-(5-Phospho-D-ribosyl)anthranilate. N-(5-Phospho-D-ribosyl)anthranilate + Diphosphate <=> Anthranilate + 5-Phospho-alpha-D-ribose 1-diphosphate (R01073, EC 2.4.2.18). Catalysed by anthranilate phosphoribosyltransferase: APA32_12210.
Step 3: N-(5-Phospho-D-ribosyl)anthranilate <=> 1-(2-Carboxyphenylamino)-1-deoxy-D-ribulose 5-phosphate (R03509, EC 5.3.1.24). Catalysed by phosphoribosylanthranilate isomerase: APA32_21730.
Step 4: 1-(2-Carboxyphenylamino)-1-deoxy-D-ribulose 5-phosphate <=> Indoleglycerol phosphate. 1-(2-Carboxyphenylamino)-1-deoxy-D-ribulose 5-phosphate <=> Indoleglycerol phosphate + CO2 + H2O (R03508, EC 4.1.1.48). Catalysed by indole-3-glycerol phosphate synthase: APA32_12200.
Step 5: Indoleglycerol phosphate <=> L-Tryptophan. L-Serine + Indoleglycerol phosphate <=> L-Tryptophan + D-Glyceraldehyde 3-phosphate + H2O (R02722, EC 4.2.1.20). Catalysed by tryptophan synthase alpha chain: APA32_03120; tryptophan synthase beta chain: APA32_03110.

Ornithine biosynthesis, glutamate => ornithine (module M00028, complete in this genome):
Step 1: L-Glutamate <=> N-Acetyl-L-glutamate. Acetyl-CoA + L-Glutamate <=> CoA + N-Acetyl-L-glutamate (R00259, EC 2.3.1.1). Catalysed by glutamate N-acetyltransferase / amino-acid N-acetyltransferase: argJ (APA32_26310).
Step 2: N-Acetyl-L-glutamate <=> N-Acetyl-L-glutamate 5-phosphate. ATP + N-Acetyl-L-glutamate <=> ADP + N-Acetyl-L-glutamate 5-phosphate (R02649, EC 2.7.2.8). Catalysed by acetylglutamate kinase: APA32_06680.
Step 3: N-Acetyl-L-glutamate 5-phosphate <=> N-Acetyl-L-glutamate 5-semialdehyde. N-Acetyl-L-glutamate 5-semialdehyde + Orthophosphate + NADP+ <=> N-Acetyl-L-glutamate 5-phosphate + NADPH + H+ (R03443, EC 1.2.1.38). Catalysed by N-acetyl-gamma-glutamyl-phosphate reductase: APA32_03310.
Step 4: N-Acetyl-L-glutamate 5-semialdehyde <=> N-Acetylornithine. N-Acetylornithine + 2-Oxoglutarate <=> N-Acetyl-L-glutamate 5-semialdehyde + L-Glutamate (R02283, EC 2.6.1.11). Catalysed by acetylornithine/N-succinyldiaminopimelate aminotransferase: APA32_07300.
Step 5: N-Acetylornithine <=> L-Ornithine. N-Acetylornithine + H2O <=> Acetate + L-Ornithine (R00669, EC 3.5.1.16). Catalysed by acetylornithine deacetylase: argE (APA32_41960). Alternatively: N-Acetylornithine + L-Glutamate <=> L-Ornithine + N-Acetyl-L-glutamate (R02282, EC 2.3.1.35). Catalysed by glutamate N-acetyltransferase / amino-acid N-acetyltransferase: argJ.

Pyrimidine degradation, uracil => beta-alanine, thymine => 3-aminoisobutanoate (module M00046, complete in this genome):
Step 1: Uracil <=> 5,6-Dihydrouracil. 5,6-Dihydrouracil + NAD+ <=> Uracil + NADH + H+ (R00977, EC 1.3.1.1). Catalysed by dihydropyrimidine dehydrogenase (NAD+) subunit PreT: APA32_21620; dihydropyrimidine dehydrogenase (NAD+) subunit PreA: APA32_21610.
Step 2: 5,6-Dihydrouracil <=> 3-Ureidopropionate. 5,6-Dihydrouracil + H2O <=> 3-Ureidopropionate (R02269, EC 3.5.2.2). Catalysed by dihydropyrimidinase: APA32_21680.
Step 3: 3-Ureidopropionate <=> beta-Alanine. 3-Ureidopropionate + H2O <=> beta-Alanine + CO2 + Ammonia (R00905, EC 3.5.1.6). Catalysed by beta-ureidopropionase / N-carbamoyl-L-amino-acid hydrolase: APA32_21600.
Step 4: New starting compound: Thymine <=> (R)-5,6-Dihydrothymine. (R)-5,6-Dihydrothymine + NAD+ <=> Thymine + NADH + H+ (R11026, EC 1.3.1.1). Catalysed by dihydropyrimidine dehydrogenase (NAD+) subunit PreT: APA32_21620; dihydropyrimidine dehydrogenase (NAD+) subunit PreA: APA32_21610.
Step 5: (R)-5,6-Dihydrothymine <=> (R)-3-Ureidoisobutyrate. (R)-5,6-Dihydrothymine + H2O <=> (R)-3-Ureidoisobutyrate (R03055, EC 3.5.2.2). Catalysed by dihydropyrimidinase: APA32_21680.
Step 6: (R)-3-Ureidoisobutyrate <=> (R)-3-Amino-2-methylpropanoate. (R)-3-Ureidoisobutyrate + H2O <=> (R)-3-Amino-2-methylpropanoate + CO2 + Ammonia (R04666, EC 3.5.1.6). Catalysed by beta-ureidopropionase / N-carbamoyl-L-amino-acid hydrolase: APA32_21600.

Glycolysis, core module involving three-carbon compounds (module M00002, complete in this genome):
Step 1: Glycerone phosphate <=> D-Glyceraldehyde 3-phosphate. D-Glyceraldehyde 3-phosphate <=> Glycerone phosphate (R01015, EC 5.3.1.1). Catalysed by triosephosphate isomerase (TIM): APA32_12250.
Step 2: D-Glyceraldehyde 3-phosphate <=> 3-Phospho-D-glyceroyl phosphate. D-Glyceraldehyde 3-phosphate + Orthophosphate + NAD+ <=> 3-Phospho-D-glyceroyl phosphate + NADH + H+ (R01061, EC 1.2.1.12). Catalysed by glyceraldehyde 3-phosphate dehydrogenase (phosphorylating): APA32_00380.
Step 3: 3-Phospho-D-glyceroyl phosphate <=> 3-Phospho-D-glycerate. ATP + 3-Phospho-D-glycerate <=> ADP + 3-Phospho-D-glyceroyl phosphate (R01512, EC 2.7.2.3). Catalysed by phosphoglycerate kinase: APA32_00370.
Step 4: 3-Phospho-D-glycerate <=> 2-Phospho-D-glycerate. 2-Phospho-D-glycerate <=> 3-Phospho-D-glycerate (R01518, EC 5.4.2.12). Catalysed by 2,3-bisphosphoglycerate-independent phosphoglycerate mutase: APA32_09840.
Step 5: 2-Phospho-D-glycerate <=> Phosphoenolpyruvate. 2-Phospho-D-glycerate <=> Phosphoenolpyruvate + H2O (R00658, EC 4.2.1.11). Catalysed by enolase 1/2/3: APA32_10980.
Step 6: Phosphoenolpyruvate <=> Pyruvate. ATP + Pyruvate <=> ADP + Phosphoenolpyruvate (R00200, EC 2.7.1.40). Catalysed by pyruvate kinase: APA32_06160.

Threonine biosynthesis, aspartate => homoserine => threonine (module M00018, complete in this genome):
Step 1: L-Aspartate <=> 4-Phospho-L-aspartate. Reaction R00480 (APA32_11270), as in step 1 of module M00016.
Step 2: 4-Phospho-L-aspartate <=> L-Aspartate 4-semialdehyde. Reaction R02291 (APA32_00300), as in step 2 of module M00016.
Step 3: L-Aspartate 4-semialdehyde <=> L-Homoserine. L-Homoserine + NAD+ <=> L-Aspartate 4-semialdehyde + NADH + H+ (R01773, EC 1.1.1.3). Catalysed by homoserine dehydrogenase: APA32_21340. Alternatively: L-Homoserine + NADP+ <=> L-Aspartate 4-semialdehyde + NADPH + H+ (R01775, EC 1.1.1.3). Catalysed by homoserine dehydrogenase: APA32_21340.
Step 4: L-Homoserine <=> O-Phospho-L-homoserine. ATP + L-Homoserine <=> ADP + O-Phospho-L-homoserine (R01771, EC 2.7.1.39). Catalysed by homoserine kinase type II: APA32_19760.
Step 5: O-Phospho-L-homoserine <=> L-Threonine. O-Phospho-L-homoserine + H2O <=> L-Threonine + Orthophosphate (R01466, EC 4.2.3.1). Catalysed by threonine synthase: APA32_16770.

Nicotinate degradation, nicotinate => fumarate (module M00622, complete in this genome):
Step 1: Nicotinate <=> 6-Hydroxynicotinate. Nicotinate + H2O + 2 Ferricytochrome <=> 6-Hydroxynicotinate + 2 Ferrocytochrome + 2 H+ (R09473, EC 1.17.2.1). Catalysed by nicotinate dehydrogenase subunit A: APA32_23780; nicotinate dehydrogenase subunit B: APA32_23770.
Step 2: 6-Hydroxynicotinate <=> 2,5-Dihydroxypyridine. 6-Hydroxynicotinate + NADH + Oxygen + H+ <=> 2,5-Dihydroxypyridine + NAD+ + CO2 + H2O (R08764, EC 1.14.13.114). Catalysed by 6-hydroxynicotinate 3-monooxygenase: APA32_23790.
Step 3: 2,5-Dihydroxypyridine <=> N-Formylmaleamic acid. 2,5-Dihydroxypyridine + Oxygen <=> N-Formylmaleamic acid (R09125, EC 1.13.11.9). Catalysed by 2,5-dihydroxypyridine 5,6-dioxygenase: APA32_23760.
Step 4: N-Formylmaleamic acid <=> Maleamate. N-Formylmaleamic acid + H2O <=> Maleamate + Formate (R09126, EC 3.5.1.106). Catalysed by N-formylmaleamate deformylase: APA32_23740.
Step 5: Maleamate <=> Maleic acid. Maleic acid + Ammonia <=> Maleamate + H2O (R03540, EC 3.5.1.107). Catalysed by maleamate amidohydrolase: APA32_23750.
Step 6: Maleic acid <=> Fumarate (R01087, EC 5.2.1.1). Catalysed by maleate isomerase: APA32_23730.

Pyrimidine deoxyribonucleotide biosynthesis, UDP => dTTP (module M00938, complete in this genome):
Step 1: UDP <=> dUDP. Reaction R02018 (APA32_02280, APA32_10600, APA32_10610), as in step 7 of module M00053.
Step 2: dUDP <=> dUTP. Reaction R02331 (APA32_19610), as in step 8 of module M00053.
Step 3: dUTP <=> dUMP. dUTP + H2O <=> dUMP + Diphosphate (R02100, EC 3.6.1.23). Catalysed by dUTP diphosphatase: APA32_12370.
Step 4: dUMP <=> dTMP. 5,10-Methylenetetrahydrofolate + dUMP + NADPH + H+ <=> Tetrahydrofolate + dTMP + NADP+ (R06613, EC 2.1.1.148). Catalysed by thymidylate synthase (FAD): APA32_24920.
Step 5: dTMP <=> dTDP. ATP + dTMP <=> ADP + dTDP (R02094, EC 2.7.4.9). Catalysed by dTMP kinase: APA32_11450.
Step 6: dTDP <=> dTTP. ATP + dTDP <=> ADP + dTTP (R02093, EC 2.7.4.6). Catalysed by nucleoside-diphosphate kinase: APA32_19610.

Guanine ribonucleotide biosynthesis, IMP => GDP,GTP (module M00050, complete in this genome):
Step 1: IMP <=> Xanthosine 5'-phosphate. IMP + NAD+ + H2O <=> Xanthosine 5'-phosphate + NADH + H+ (R01130, EC 1.1.1.205). Catalysed by IMP dehydrogenase: APA32_15080.
Step 2: Xanthosine 5'-phosphate <=> GMP. ATP + Xanthosine 5'-phosphate + Ammonia <=> AMP + Diphosphate + GMP (R01230, EC 6.3.5.2). Catalysed by GMP synthase (glutamine-hydrolysing): APA32_22710. Alternatively: ATP + Xanthosine 5'-phosphate + L-Glutamine + H2O <=> AMP + Diphosphate + GMP + L-Glutamate (R01231, EC 6.3.5.2). Catalysed by GMP synthase (glutamine-hydrolysing): APA32_22710.
Step 3: GMP <=> GDP. ATP + GMP <=> ADP + GDP (R00332, EC 2.7.4.8). Catalysed by guanylate kinase: APA32_06880.
Step 4: GDP <=> GTP. ATP + GDP <=> ADP + GTP (R00330, EC 2.7.4.6). Catalysed by nucleoside-diphosphate kinase: APA32_19610.

Pyrimidine ribonucleotide biosynthesis, UMP => UDP/UTP,CDP/CTP (module M00052, complete in this genome):
Step 1: UMP <=> UDP. ATP + UMP <=> ADP + UDP (R00158, EC 2.7.4.22). Catalysed by uridylate kinase: APA32_06500.
Step 2: UDP <=> UTP. ATP + UDP <=> ADP + UTP (R00156, EC 2.7.4.6). Catalysed by nucleoside-diphosphate kinase: APA32_19610.
Step 3: UTP <=> CTP. ATP + UTP + Ammonia <=> ADP + Orthophosphate + CTP (R00571, EC 6.3.4.2). Catalysed by CTP synthase: APA32_12270. Alternatively: ATP + UTP + L-Glutamine + H2O <=> ADP + Orthophosphate + CTP + L-Glutamate (R00573, EC 6.3.4.2). Catalysed by CTP synthase: APA32_12270.
Step 4: CTP <=> CDP. ATP + CDP <=> ADP + CTP (R00570, EC 2.7.4.6). Catalysed by nucleoside-diphosphate kinase: APA32_19610.

Coenzyme A biosynthesis, pantothenate => CoA (module M00120, complete in this genome):
Step 1: Pantothenate <=> D-4'-Phosphopantothenate. ATP + Pantothenate <=> ADP + D-4'-Phosphopantothenate (R03018, EC 2.7.1.33). Catalysed by type III pantothenate kinase: baf (APA32_16290).
Step 2: D-4'-Phosphopantothenate <=> (R)-4'-Phosphopantothenoyl-L-cysteine. CTP + D-4'-Phosphopantothenate + L-Cysteine <=> CMP + Diphosphate + (R)-4'-Phosphopantothenoyl-L-cysteine (R04231, EC 6.3.2.5). Catalysed by phosphopantothenoylcysteine decarboxylase / phosphopantothenate---cysteine ligase: APA32_12360.
Step 3: (R)-4'-Phosphopantothenoyl-L-cysteine <=> Pantetheine 4'-phosphate. (R)-4'-Phosphopantothenoyl-L-cysteine <=> Pantetheine 4'-phosphate + CO2 (R03269, EC 4.1.1.36). Catalysed by phosphopantothenoylcysteine decarboxylase / phosphopantothenate---cysteine ligase: APA32_12360.
Step 4: Pantetheine 4'-phosphate <=> Dephospho-CoA. ATP + Pantetheine 4'-phosphate <=> Diphosphate + Dephospho-CoA (R03035, EC 2.7.7.3). Catalysed by pantetheine-phosphate adenylyltransferase: APA32_24310.
Step 5: Dephospho-CoA <=> CoA. ATP + Dephospho-CoA <=> ADP + CoA (R00130, EC 2.7.1.24). Catalysed by dephospho-CoA kinase: APA32_08700.

Biotin biosynthesis, pimeloyl-ACP/CoA => biotin (module M00123, complete in this genome):
Step 1: Pimeloyl-[acyl-carrier protein] <=> 8-Amino-7-oxononanoate. Pimeloyl-[acyl-carrier protein] + L-Alanine <=> 8-Amino-7-oxononanoate + Acyl-carrier protein + CO2 (R10124, EC 2.3.1.47). Catalysed by 8-amino-7-oxononanoate synthase: APA32_10910, APA32_16060.
Step 2: New starting compound: Pimeloyl-CoA <=> 8-Amino-7-oxononanoate. Pimeloyl-CoA + L-Alanine <=> 8-Amino-7-oxononanoate + CoA + CO2 (R03210, EC 2.3.1.47). Catalysed by 8-amino-7-oxononanoate synthase: APA32_10910, APA32_16060.
Step 3: 8-Amino-7-oxononanoate <=> 7,8-Diaminononanoate. S-Adenosyl-L-methionine + 8-Amino-7-oxononanoate <=> S-Adenosyl-4-methylthio-2-oxobutanoate + 7,8-Diaminononanoate (R03231, EC 2.6.1.62). Catalysed by adenosylmethionine---8-amino-7-oxononanoate aminotransferase: APA32_10900.
Step 4: 7,8-Diaminononanoate <=> Dethiobiotin. ATP + 7,8-Diaminononanoate + CO2 <=> ADP + Orthophosphate + Dethiobiotin (R03182, EC 6.3.3.3). Catalysed by dethiobiotin synthetase: APA32_10930.
Step 5: Dethiobiotin <=> Biotin. Dethiobiotin + Sulfur donor + 2 S-Adenosyl-L-methionine + 2 e- + 2 H+ <=> Biotin + 2 L-Methionine + 2 5'-Deoxyadenosine (R01078, EC 2.8.1.6). Catalysed by biotin synthase: APA32_11590.

Molybdenum cofactor biosynthesis, GTP => molybdenum cofactor (module M00880, complete in this genome):
Step 1: GTP <=> (8S)-3',8-Cyclo-7,8-dihydroguanosine 5'-triphosphate. GTP + S-Adenosyl-L-methionine + Reduced acceptor <=> (8S)-3',8-Cyclo-7,8-dihydroguanosine 5'-triphosphate + 5'-Deoxyadenosine + L-Methionine + Acceptor (R09394, EC 4.1.99.22). Catalysed by GTP 3',8-cyclase: APA32_11190.
Step 2: (8S)-3',8-Cyclo-7,8-dihydroguanosine 5'-triphosphate <=> Precursor Z. (8S)-3',8-Cyclo-7,8-dihydroguanosine 5'-triphosphate + H2O <=> Precursor Z + Diphosphate (R11372, EC 4.6.1.17). Catalysed by cyclic pyranopterin monophosphate synthase: moaC (APA32_12190).
Step 3: Precursor Z <=> Molybdopterin. Precursor Z + 2 Thiocarboxy-[sulfur-carrier protein] <=> Molybdopterin + 2 Sulfur-carrier protein (R09395, EC 2.8.1.12). Catalysed by molybdopterin synthase catalytic subunit: MoeE (APA32_10890).
Step 4: Molybdopterin <=> Adenylated molybdopterin. ATP + Molybdopterin <=> Diphosphate + Adenylated molybdopterin (R09726, EC 2.7.7.75). Catalysed by molybdopterin adenylyltransferase: APA32_18430.
Step 5: Adenylated molybdopterin <=> Molybdoenzyme molybdenum cofactor. Adenylated molybdopterin + Molybdate <=> Molybdoenzyme molybdenum cofactor + AMP + H2O (R09735, EC 2.10.1.1). Catalysed by molybdopterin molybdotransferase: moeA (APA32_10950), moeA (APA32_14820).

Adenine ribonucleotide biosynthesis, IMP => ADP,ATP (module M00049, complete in this genome):
Step 1: IMP <=> N6-(1,2-Dicarboxyethyl)-AMP. GTP + IMP + L-Aspartate <=> GDP + Orthophosphate + N6-(1,2-Dicarboxyethyl)-AMP (R01135, EC 6.3.4.4). Catalysed by adenylosuccinate synthase: APA32_03160.
Step 2: N6-(1,2-Dicarboxyethyl)-AMP <=> AMP. N6-(1,2-Dicarboxyethyl)-AMP <=> Fumarate + AMP (R01083, EC 4.3.2.2). Catalysed by adenylosuccinate lyase: APA32_12070.
Step 3: AMP <=> ADP. ATP + AMP <=> 2 ADP (R00127, EC 2.7.4.3). Catalysed by adenylate kinase: APA32_09520.
Step 4: ADP <=> ATP. ATP + NDP <=> ADP + Nucleoside triphosphate (R00331, EC 2.7.4.6). Catalysed by nucleoside-diphosphate kinase: APA32_19610.

Assimilatory sulfate reduction, sulfate => H2S (module M00176, complete in this genome):
Step 1: Sulfate <=> Adenylyl sulfate. ATP + Sulfate <=> Diphosphate + Adenylyl sulfate (R00529, EC 2.7.7.4). Catalysed by bifunctional enzyme CysN/CysC: APA32_11630; sulfate adenylyltransferase subunit 2: APA32_11620.
